One subsystem of 84112.0 (lanl/friendlyNets), a genome-scale metabolic model of Eggerthella lenta: 12 reactions and 8 genes.
The model file names no subsystems; reactions are grouped by the subsystem or pathway that their identifiers have in BiGG, VMH, KEGG or MetaCyc, so a group may be only a fragment of its pathway.

1. L-Tyrosine:2-oxoglutarate aminotransferase, EC 2.6.1.1, 2.6.1.5, 2.6.1.57
   2-Oxoglutarate + L-Tyrosine ⇌ L-Glutamate + p-hydroxyphenylpyruvate  (cytosol)
   Genes: BDF41847.1 or BDF40160.1 or BDF40160.1 or BDF40160.1

2. Chorismate hydroxymutase, EC 5.4.4.2, 5.4.99.6
   Chorismate ⇌ Isochorismate  (cytosol)
   Genes: BDF42693.1 or BDF42693.1

3. 2-succinyl-5-enolpyruvyl-6-hydroxy-3-cyclohexene-1-carboxylate synthase, EC 2.2.1.9
   Isochorismate + 2-Oxoglutarate + H+ → CO2 + 2-Succinyl-5-enolpyruvyl-6-hydroxy-3-cyclohexene-1-carboxylate  (cytosol)
   Genes: BDF42692.1

4. 2-succinyl-6-hydroxy-2,4-cyclohexadiene-1-carboxylate synthase, EC 4.2.99.20
   2-Succinyl-5-enolpyruvyl-6-hydroxy-3-cyclohexene-1-carboxylate → SHCHC + Pyruvate  (cytosol)
   Genes: BDF42691.1

5. (1R,6R)-6-hydroxy-2-succinylcyclohexa-2,4-diene-1-carboxylate hydrolyase (2-succinylbenzoate-forming), EC 4.2.1.113
   SHCHC → H2O + Succinylbenzoate  (cytosol)
   Genes: BDF42688.1

6. O-Succinylbenzoate:CoA ligase (AMP-forming), EC 6.2.1.26
   Succinylbenzoate + ATP + CoA → PPi + AMP + H+ + Succinylbenzoyl-CoA  (cytosol)
   Genes: BDF42688.1

7. 4-(2-carboxyphenyl)-4-oxobutanoyl-CoA dehydratase (cyclizing), EC 4.1.3.36
   H+ + Succinylbenzoyl-CoA → 1,4-Dihydroxy-2-naphthoyl-CoA + H2O  (cytosol)
   Genes: BDF42689.1

8. chorismate pyruvate-lyase (4-hydroxybenzoate-forming), EC 4.1.3.40
   Chorismate → 4-Hydroxybenzoate + Pyruvate  (cytosol)

9. all-trans-octaprenyl-diphosphate:4-hydroxybenzoate 3-octaprenyltransferase, EC 2.5.1.-, 2.5.1.39
   4-Hydroxybenzoate + Farnesylfarnesylgeraniol → 3-Octaprenyl-4-hydroxybenzoate + PPi + H+  (cytosol)

10. rxn03396, EC 1.14.13.-
   2-Octaprenyl-6-methoxyphenol + NADPH + O2 → H2O + NADP + H+ + 2-Octaprenyl-6-methoxy-1,4-benzoquinone  (cytosol)

11. rxn03397_c0, EC 2.1.1.201
   2-Octaprenyl-6-methoxy-1,4-benzoquinone + S-Adenosyl-L-methionine → S-Adenosyl-homocysteine + 2-Octaprenyl-3-methyl-6-methoxy-1,4-benzoquinone + H+  (cytosol)
   Genes: BDF42527.1

12. 2-Octaprenyl-3-methyl-6-methoxy-1,4-benzoquinone ,NADPH2:oxygen oxidoreductase, EC 1.14.13.-
   NADPH + O2 + H+ + 2-Octaprenyl-3-methyl-6-methoxy-1,4-benzoquinone → 2-Octaprenyl-3-methyl-5-hydroxy-6-methoxy-1,4-benzoquinone + H2O + NADP  (cytosol)

Genes: BDF42527.1, BDF42691.1, BDF41847.1, BDF40160.1, BDF42692.1, BDF42689.1, BDF42688.1, BDF42693.1

Subsystem: Ubiquinone and other terpenoid-quinone biosynthesis